Path2Models BMID000000142351: Pyrimidine metabolism
Organism: Chlamydia psittaci 02DC15
31 reactions and 25 genes.
The model assigns no subsystems; reactions are grouped by the KEGG pathway of their KEGG reaction, so a group may be only a fragment of its pathway. Arrows are two-way because the pipeline did not curate directions.

reaction | equation | compartment | EC | gene rule | PMID
MNXR56029_i: ATP:UMP phosphotransferase | UDP + ADP ⇌ ATP + UMP(2-) | intracellular | 2.7.4.14, 2.7.4.22, 2.7.4.25, 2.7.4.4 | CPS0B_0055 or CPS0B_0198 | -
MNXR3875_i: Uridine 5'-monophosphate phosphohydrolase | H2O + UMP(2-) ⇌ uridine + phosphate | intracellular | 3.1.3.1, 3.1.3.2, 3.1.3.25, 3.1.3.31, 3.1.3.5, 3.1.4.16 | CPS0B_0566 | -
MNXR3903_i: Uridine triphosphate pyrophosphohydrolase | H(+) + diphosphate(3-) + UMP(2-) ⇌ UTP (3-) + H2O | intracellular | 3.1.3.31, 3.1.4.1, 3.6.1.19, 3.6.1.23, 3.6.1.8, 3.6.1.9 | CPS0B_1050 | -
MNXR59158_i: UTP:RNA uridylyltransferase | diphosphate(3-) + A 3'-phosphopolynucleotide ⇌ UTP (3-) + A 3'-phosphopolynucleotide | intracellular | 2.7.7.48, 2.7.7.52, 2.7.7.6 | CPS0B_0129 or CPS0B_0742 or CPS0B_0743 | -
MNXR59153_i: polyribonucleotide:phosphate uridylyltransferase | UDP + A 3'-phosphopolynucleotide ⇌ A 3'-phosphopolynucleotide + phosphate | intracellular | 2.7.7.8 | CPS0B_0817 | -
MNXR59157_i: CTP:RNA cytidylyltransferase (DNA-directed) | A 3'-phosphopolynucleotide + CTP(3-) ⇌ diphosphate(3-) + A 3'-phosphopolynucleotide | intracellular | 2.7.7.48, 2.7.7.6 | CPS0B_0129 or CPS0B_0742 or CPS0B_0743 | -
MNXR59155_i: polyribonucleotide:phosphate cytidylyltransferase | CDP + A 3'-phosphopolynucleotide ⇌ A 3'-phosphopolynucleotide + phosphate | intracellular | 2.7.7.8 | CPS0B_0817 | -
MNXR55810_i: Orotidine-5'-phosphate:diphosphate phospho-alpha-D-ribosyl-transferase | orotate + 5-phosphoribosyl diphosphate ⇌ diphosphate(3-) + orotidine 5'-phosphate(3-) | intracellular | 2.4.2.10 | CPS0B_0151 | -
MNXR14584_i: Deoxycytidine triphosphate:DNA deoxynucleotidyltransferase (DNA-directed) | diphosphate(3-) + DNA ⇌ dCTP(3-) + DNA | intracellular | 2.7.7.7 | CPS0B_0087 or CPS0B_0099 or CPS0B_0146 or CPS0B_0368 or CPS0B_0420 or CPS0B_0451 or CPS0B_0488 or CPS0B_0553 | -
MNXR55764_i: ATP:dCDP phosphotransferase | H(+) + ATP + dCDP ⇌ dCTP(3-) + ADP | intracellular | 2.7.4.6 | CPS0B_0137 | -
MNXR1475_i: dCTP aminohydrolase | H(+) + H2O + dCTP(3-) ⇌ NH4(+) + dUTP(3-) | intracellular | 3.5.4.13, 3.5.4.14 | CPS0B_0442 | -
MNXR1816_i: dUTP nucleotidohydrolase | H2O + dUTP(3-) ⇌ H(+) + diphosphate(3-) + dUMP | intracellular | 3.6.1.19, 3.6.1.23 | CPS0B_0381 or CPS0B_1050 | -
MNXR56041_i: ATP:dUMP phosphotransferase | dUDP + ADP ⇌ dUMP + ATP | intracellular | 2.7.4.14, 2.7.4.22, 2.7.4.25, 2.7.4.4, 2.7.4.9, 2.7.4.- | CPS0B_0552 | -
MNXR14585_i: deoxythymidine triphosphate:DNA deoxynucleotidyltransferase (DNA-directed) | diphosphate(3-) + DNA ⇌ dTTP(3-) + DNA | intracellular | 2.7.7.7 | CPS0B_0087 or CPS0B_0099 or CPS0B_0146 or CPS0B_0368 or CPS0B_0420 or CPS0B_0451 or CPS0B_0488 or CPS0B_0553 | -
MNXR55761_i: ATP:dTDP phosphotransferase | H(+) + dTDP + ATP ⇌ dTTP(3-) + ADP | intracellular | 2.7.4.6 | CPS0B_0137 | -
MNXR55763_i: ATP:dUDP phosphotransferase | H(+) + ATP + dUDP ⇌ dUTP(3-) + ADP | intracellular | 2.7.4.6 | CPS0B_0137 | -
MNXR1476_i: CTP aminohydrolase | H(+) + H2O + CTP(3-) ⇌ UTP (3-) + NH4(+) | intracellular | 3.5.4.13 | CPS0B_0442 | -
MNXR1317_i: UTP:ammonia ligase (ADP-forming) | 2 H(+) + CTP(3-) + ADP + phosphate ⇌ UTP (3-) + NH4(+) + ATP | intracellular | 6.3.4.2 | CPS0B_0642 | -
MNXR55759_i: ATP:UDP phosphotransferase | H(+) + UDP + ATP ⇌ UTP (3-) + ADP | intracellular | 2.7.4.6 | CPS0B_0137 | -
MNXR32700_i: UTP:L-glutamine amido-ligase (ADP-forming) | 2 H(+) + CTP(3-) + ADP + L-glutamate + phosphate ⇌ UTP (3-) + H2O + ATP + L-glutamine zwitterion | intracellular | 6.3.4.2 | CPS0B_0642 | -
MNXR55760_i: ATP:CDP phosphotransferase | H(+) + CDP + ATP ⇌ CTP(3-) + ADP | intracellular | 2.7.4.3, 2.7.4.6 | CPS0B_0137 | -
MNXR55182_i: ATP:CMP phosphotransferase | CDP + ADP ⇌ ATP + CMP | intracellular | 2.7.4.14, 2.7.4.25, 2.7.4.3 | CPS0B_0198 | -
MNXR3877_i: Cytidine-5'-monophosphate phosphohydrolase | H2O + CMP ⇌ cytidine + phosphate | intracellular | 3.1.3.1, 3.1.3.2, 3.1.3.5 | CPS0B_0566 | -
MNXR55303_i: ATP:dTMP phosphotransferase | dTDP + ADP ⇌ dTMP + ATP | intracellular | 2.7.4.12, 2.7.4.9 | CPS0B_0552 | -
MNXR3878_i: Thymidylate 5'-phosphohydrolase | H2O + dTMP ⇌ thymidine + phosphate | intracellular | 3.1.3.35, 3.1.3.5 | CPS0B_0566 | -
MNXR55892_i: 2'-Deoxyuridine 5'-diphosphate:oxidized-thioredoxin 2'-oxidoreductase | thioredoxin + UDP ⇌ thioredoxin disulfide + H2O + dUDP | intracellular | 1.17.4.1 | CPS0B_0833 or CPS0B_0834 | -
MNXR5117_i: NADPH:oxidized-thioredoxin oxidoreductase | H(+) + thioredoxin disulfide + NADPH ⇌ thioredoxin + NADP(+) | intracellular | 1.6.4.5, 1.8.1.9 | CPS0B_0511 | -
MNXR55890_i: 2'-Deoxycytidine diphosphate:oxidized-thioredoxin 2'-oxidoreductase | thioredoxin + CDP ⇌ thioredoxin disulfide + H2O + dCDP | intracellular | 1.17.4.1 | CPS0B_0833 or CPS0B_0834 | -
MNXR55188_i: ATP:dCMP phosphotransferase | dCDP + ADP ⇌ dCMP(2-) + ATP | intracellular | 2.7.4.14, 2.7.4.25, 2.7.4.- | CPS0B_0198 | -
MNXR3876_i: 2'-Deoxycytidine 5'-monophosphate phosphohydrolase | H2O + dCMP(2-) ⇌ 2'-deoxycytidine + phosphate | intracellular | 3.1.3.-, 3.1.3.5 | CPS0B_0566 | -
MNXR55753_i: dCDP nucleotidohydrolase | H2O + dCDP ⇌ H(+) + dCMP(2-) + phosphate | intracellular | 3.6.1.12, 3.6.1.15, 3.6.1.19, 3.6.1.6, 3.6.1.9 | CPS0B_0198 | -

Genes: CPS0B_0833, CPS0B_0834, CPS0B_0055, CPS0B_0198, CPS0B_0151, CPS0B_0817, CPS0B_0129, CPS0B_0742, CPS0B_0743, CPS0B_0137, CPS0B_0442, CPS0B_0642, CPS0B_0566, CPS0B_0511, CPS0B_0087, CPS0B_0099, CPS0B_0146, CPS0B_0368, CPS0B_0420, CPS0B_0451, CPS0B_0488, CPS0B_0553, CPS0B_0381, CPS0B_1050, CPS0B_0552